One subsystem of AGORA2 Escherichia coli KTE84, a genome-scale metabolic model of Escherichia coli KTE84, version 2.01: 22 reactions and 27 genes.

reaction | equation | compartment | EC | gene rule | PMID
Lysine biosynthesis AAA pathway 2/AcetylCoA to Lysine | N2-Acetyl-L-aminoadipyl-delta-phosphate + NADPH → N2-Acetyl-L-aminoadipate semialdehyde + NADP+ + phosphate | cytosol | - | WP_001289157.1 or WP_000799949.1 or A1W3_RS02535 | -
N2-(D-1-carboxylethyl)-L-lysine:NADP+ oxidoreductase (L-lysine-forming) | H2O + Lysopine + NADP+ ⇌ H+ + L-lysine + NADPH + Pyruvate | cytosol | - | A1W3_RS16890 or WP_001298540.1 | -
Formation of Homocitrulline | Carbamoyl phosphate + L-lysine ⇌ H+ + Homocitrulline + phosphate | cytosol | - | WP_001591778.1 | -
Lysine 2,3-aminomutase (EC 5.4.3.2) | L-lysine ⇌ (3S)-3,6-Diaminohexanoate | cytosol | 5.4.3.2 | A1W3_RS19685 | -
lysine decarboxylase | H+ + L-lysine → 1,5-Diaminopentane + CO2 | cytosol | 4.1.1.18 | (WP_000978671.1 or WP_001295380.1) or A1W3_RS19760 or A1W3_RS17675 | -
Cadaverine aminotranferase | 1,5-Diaminopentane + 2-Oxoglutarate → L-glutamate + H2O + H+ + Piperideine | cytosol | - | - | -
5-aminopentanoate:2-oxoglutarate aminotransferase | 5-Aminopentanoate + 2-Oxoglutarate ⇌ L-glutamate + 5-Oxopentanoate | cytosol | 2.6.1.48 | - | -
succinyldiaminopimelate transaminase | 2-Oxoglutarate + N-Succinyl-LL-2,6-diaminoheptanedioate ⇌ L-glutamate + N-Succinyl-2-L-amino-6-oxoheptanedioate | cytosol | 2.6.1.17 | 1182690.3.3867_8.peg | -
glutarate-semialdehyde:NAD+ oxidoreductase | H2O + NAD+ + 5-Oxopentanoate ⇌ Glutarate + 2 H+ + NADH | cytosol | 1.2.1.20 | - | -
glutaryl-CoA synthetase | ATP + CoA + Glutarate → ADP + glutaryl-CoA(5-) + phosphate | cytosol | 6.2.1.6 | - | -
Piperideine dehydrogenase | 2 H2O + NAD+ + Piperideine → 5-Aminopentanoate + H+ + NADH | cytosol | 1.5.1 | - | -
Lysine racemase | L-lysine ⇌ D-lysine | cytosol | - | A1W3_RS00075 or A1W3_RS07635 | -
D-2,6-Diaminohexanoic acid 5,6-aminomutase | D-lysine ⇌ 2,5-Diaminohexanoate | cytosol | - | WP_000045295.1 | -
4-hydroxy-tetrahydrodipicolinate synthase | L-Aspartate 4-semialdehyde + Pyruvate ⇌ 4-hydroxy-tetrahydrodipicolinate + H2O + H+ | cytosol | - | 1182690.3.1185.peg or 1182690.3.237.peg or 1182690.3.3000.peg or 1182690.3.632.peg | -
4-hydroxy-tetrahydrodipicolinate reductase | 4-hydroxy-tetrahydrodipicolinate + H+ + NADH ⇌ H2O + NAD+ + 2,3,4,5-Tetrahydrodipicolinate | cytosol | - | 1182690.3.597.peg | -
tetrahydrodipicolinate succinylase | H2O + Succinyl-CoA + 2,3,4,5-Tetrahydrodipicolinate → CoA + N-Succinyl-2-L-amino-6-oxoheptanedioate | cytosol | 2.3.1.117 | 1182690.3.747.peg | -
N-acetyl-L,L-diaminopimelate deacetylase | H2O + N6-Acetyl-LL-2,6-diaminoheptanedioate ⇌ LL-2,6-Diaminoheptanedioate + Acetate | cytosol | 3.5.1.47 | 1182690.3.4395_17.peg | -
diaminopimelate epimerase | LL-2,6-Diaminoheptanedioate ⇌ meso-2,6-Diaminoheptanedioate | cytosol | 5.1.1.7 | A1W3_RS00345 or WP_001160653.1 | -
diaminopimelate decarboxylase | meso-2,6-Diaminoheptanedioate + H+ → CO2 + L-lysine | cytosol | 4.1.1.20 | 1182690.3.2690_21.peg | -
HMR 6975 | S-Adenosyl-L-methionine + Peptidyl-L-lysine → Protein N6-Methyl-L-Lysine + S-Adenosyl-L-homocysteine | cytosol | 2.1.1.43 | A1W3_RS08160 | -
S-Adenosyl-L-Methionine:Cytochrome-C-L-Lysine N6-Methyltransferase | Protein N6-Methyl-L-Lysine + S-Adenosyl-L-methionine → Protein N6,N6-dimethyl-L-lysine + S-Adenosyl-L-homocysteine | cytosol | 2.1.1.43 | A1W3_RS08160 | -
succinyl-diaminopimelate desuccinylase | H2O + N-Succinyl-LL-2,6-diaminoheptanedioate → LL-2,6-Diaminoheptanedioate + Succinate | cytosol | 3.5.1.18 | 1182690.3.2993.peg | -

Genes: 1182690.3.597.peg, 1182690.3.1185.peg, 1182690.3.237.peg, 1182690.3.3000.peg, 1182690.3.632.peg, WP_001289157.1, WP_000799949.1, A1W3_RS02535, A1W3_RS16890, WP_001298540.1, WP_000045295.1, 1182690.3.4395_17.peg, 1182690.3.2690_21.peg, A1W3_RS00345, WP_001160653.1, WP_001591778.1, A1W3_RS08160, A1W3_RS19685, WP_000978671.1, WP_001295380.1, A1W3_RS19760, A1W3_RS17675, A1W3_RS00075, A1W3_RS07635, 1182690.3.2993.peg, 1182690.3.3867_8.peg, 1182690.3.747.peg

Subsystem: Lysine metabolism